Glutathione metabolism in Propionibacterium acnes TypeIA2 P.acn17
Subsystem of Path2Models BMID000000141752, a genome-scale metabolic model of Propionibacterium acnes TypeIA2 P.acn17. It holds 6 reactions and 9 genes.
The model assigns no subsystems; reactions are grouped by the KEGG pathway of their KEGG reaction, so a group may be only a fragment of its pathway. Arrows are two-way because the pipeline did not curate directions.

- CO(2) + D-ribulose 5-phosphate(2-) + NADPH <=> 6-phosphonatooxy-D-gluconate + NADP(+) in the intracellular. 6-phospho-D-gluconate:NADP+ 2-oxidoreductase (decarboxylating) (EC 1.1.1.-, 1.1.1.44), encoded by TIA2EST22_07990 or MetaCyc_GJTL_1586_MONOMER.
- H(+) + 6-O-phosphono-D-glucono-1,5-lactone + NADPH <=> NADP(+) + beta-D-glucose 6-phosphate(2-) in the intracellular. D-glucose-6-phosphate:NADP+ 1-oxidoreductase (EC 1.1.1.49), encoded by TIA2EST22_07835 or MetaCyc_GJTL_1553_MONOMER.
- CO(2) + 2-oxoglutarate + NADPH <=> NADP(+) + isocitrate(3-) in the intracellular. Isocitrate:NADP+ oxidoreductase (decarboxylating) (EC 1.1.1.42), encoded by TIA2EST22_08535.
- H(+) + glutathione disulfide(2-) + NADPH <=> NADP(+) + 2 glutathione in the intracellular. glutathione:NADP+ oxidoreductase (EC 1.6.4.2, 1.8.1.7), encoded by TIA2EST22_01675.
- H2O + R-S-Cysteinylglycine <=> S-alkyl-L-cysteine + glycine in the intracellular. R04951 (EC 3.4.11.1, 3.4.11.2, 3.4.11.23, 3.4.13.-), encoded by TIA2EST22_07980 or TIA2EST22_09690 or TIA2EST22_03510.
- H2O + L-cysteinylglycine <=> glycine + L-cysteine zwitterion in the intracellular. L-cysteinylglycine dipeptidase (EC 3.4.11.1, 3.4.11.2, 3.4.11.23, 3.4.13.-, 3.4.13.18, 3.4.13.3), encoded by TIA2EST22_07980 or TIA2EST22_09690 or TIA2EST22_03510.